AGORA2 Salmonella enterica subsp enterica serovar Newport str CVM 21554, a genome-scale metabolic model of Salmonella enterica subsp enterica serovar Newport str CVM 21554: subsystems with one or two reactions

- 3-hydroxypropanoyl-CoA(4-) ⇌ Water + acryloyl-CoA(4-) in the cytosol. 3-Hydroxypropionyl-CoA hydro-lyase, encoded by SEEN554_16370 or SEEN554_01145.
Subsystem: Carbon fixation pathways in prokaryotes

- (2-Aminoethyl)phosphonate + Pyruvate → L-alanine + Phosphonoacetaldehyde in the cytosol. 2 aminoethylphosphonate pyruvate transaminase (EC 2.6.1.37), encoded by SEEN554_11165.
Subsystem: Phosphonate and phosphinate metabolism

- Benzamide + Water → benzoate + Ammonium in the cytosol. Acylamide aminohydrolase (EC 3.5.1.4), encoded by SEEN554_11790.
Subsystem: Aminobenzoate degradation

- Benzamide [extracellular space] ⇌ Benzamide [periplasm]. Benzamide diffusion extracellular to periplasm, no gene assigned.
Subsystem: Transport, extracellular

- L-Carnitinyl-CoA ⇌ crotonobetainyl-CoA + Water in the cytosol. Carnityl-CoA dehydratse (EC 4.2.1.149), encoded by SEEN554_13045.
- Water + Peptide-L-methionine + Oxidized thioredoxin ⇌ Peptide-L-methionine (R)-S-oxide + Reduced thioredoxin in the cytosol. Peptide-methionine thioredoxin-disulfide S-oxidoreductase, encoded by SEEN554_06710.
Subsystem: Others

- Dolichyl phosphate D-mannose, human liver homolog + 10 Water ⇌ dolichyl phosphate(2-) + 10 proton + 10 D-Mannose in the cytosol. Dolichyl-beta-D-mannosyl-phosphate dolichylphosphohydrolase, no gene assigned.
Subsystem: N-glycan degradation

- dTTP + D-Glucose 1-phosphate + proton → dTDP-glucose(2-) + Diphosphate in the cytosol. Glucose-1-Phosphate Thymidylyltransferase (EC 2.7.7.24), encoded by SEEN554_16645.
- dTDP-glucose(2-) → dTDP-4-dehydro-6-deoxy-alpha-D-glucose(2-) + Water in the cytosol. DTDPglucose 4, 6-Dehydratase (EC 4.2.1.46), encoded by SEEN554_02585 or SEEN554_16650.
Subsystem: Nucleotide sugar metabolism

- L-Glutamyl-tRNA(Glu) + proton + Nicotinamide adenine dinucleotide phosphate - reduced → L-Glutamate 1-semialdehyde + Nicotinamide adenine dinucleotide phosphate + tRNA (Glu) in the cytosol. glutamyl-tRNA reductase (EC 1.2.1.70), no gene assigned.
- ATP + L-glutamate + tRNA (Glu) → AMP + L-Glutamyl-tRNA(Glu) + Diphosphate in the cytosol. Glutamyl-tRNA synthetase (EC 6.1.1.17), no gene assigned.
Subsystem: tRNA Charging

- GTP + Water → 7,8-dihydroneopterin 3-triphosphate(4-) + Formate + proton in the cytosol. GTP Cyclohydrolase I (EC 3.5.4.16), encoded by 858308.3.2512_1.peg.
Subsystem: Tetrahydrobiopterin metabolism

- Carbon dioxide + Water ⇌ proton + Bicarbonate in the cytosol. Carboxylic Acid Dissociation (EC 4.2.1.1), encoded by SEEN554_12530.
Subsystem: Miscellaneous

- dolichyl phosphate(2-) + GDP-alpha-D-mannose(2-) → Dolichyl phosphate D-mannose, human liver homolog + GDP in the cytosol. GDPmannose:Dolichyl-Phosphate O-Beta-D-Mannosyltransferase (EC 2.4.1.83), no gene assigned.
Subsystem: N-glycan metabolism

- Water + Isochorismate → 2,3-Dihydro-2,3-dihydroxybenzoate + Pyruvate in the cytosol. isochorismatase (EC 3.3.2.1), encoded by SEEN554_10335.
Subsystem: Biosynthesis of siderophore group nonribosomal peptides

- proton + Oxaloacetate → Carbon dioxide + Pyruvate in the cytosol. Oxaloacetate Decarboxylase (EC 1.1.1.38, 1.1.1.40, 4.1.1.-, 4.1.1.3), encoded by (SEEN554_13110 or SEEN554_09475 or SEEN554_19475) or SEEN554_19480 or (SEEN554_19485 or SEEN554_19495).
Subsystem: Unassigned

- Water + Phosphonoacetaldehyde → Acetaldehyde + hydrogenphosphate in the cytosol. phosphonoacetaldehyde hydrolase (EC 3.11.1.1), encoded by SEEN554_11160.
Subsystem: Aminophosphonate metabolism

- Water + Diphosphate → proton + 2 hydrogenphosphate in the cytosol. Inorganic Diphosphatase (EC 3.6.1.1), encoded by SEEN554_14150.
Subsystem: Oxidative phosphorylation

- ATP + Lipoate ⇌ lipoyl-AMP(1-) + Diphosphate in the cytosol. RE1944 (EC 2.3.1.65), encoded by SEEN554_13500 or SEEN554_13495.
Subsystem: Lipoate metabolism

- 2 proton + 2 superoxide → Hydrogen peroxide + O2 in the cytosol. Superoxide Dismutase (EC 1.15.1.1), encoded by SEEN554_16020 or SEEN554_06020 or SEEN554_05975.
- Hydrogen peroxide + Reduced thioredoxin → 2 Water + Oxidized thioredoxin in the cytosol. hydrogen peroxide reductase (thioredoxin) (EC 1.11.1.7), encoded by SEEN554_16680.
Subsystem: ROS detoxification